Organism: Xylella fastidiosa
Category: Metabolite Pathway / Metabolic
Propagated by homology from SMP0652505

Summary
The metabolism of 1-Acyl-sn-glycero-3-phosphoethanolamine compounds represents a tightly coordinated sequence of biosynthetic and degradative processes that connect lipid metabolism with central carbon pathways such as glycolysis. The pathway typically begins with the formation of glycerol 3-phosphate, generated through the NADPH-dependent reduction of dihydroxyacetone phosphate (DHAP) by glycerol-3-phosphate dehydrogenase, linking the lipid pathway to glycolytic intermediates. This glycerol 3-phosphate then serves as a foundational scaffold for phospholipid biosynthesis. In the first acylation step, glycerol-3-phosphate acyltransferase transfers an acyl group from a corresponding acyl-CoA (such as lauroyl-, myristoyl-, or palmitoyl-CoA) to the sn-1 position, producing a lysophosphatidic acid (LysoPA) species. A second acyl chain, typically unsaturated, is added at the sn-2 position by 1-acylglycerol-3-phosphate O-acyltransferase, forming a fully acylated phosphatidic acid (PA). This PA is then activated by CDP-diglyceride synthetase using cytidine triphosphate (CTP) to yield CDP-diacylglycerol (CDP-DG), a key intermediate in the biosynthesis of phospholipids. Through the action of phosphatidylserine synthase, L-serine is incorporated to form phosphatidylserine (PS), which is subsequently decarboxylated by phosphatidylserine decarboxylase to produce phosphatidylethanolamine (PE). This PE can then undergo N-acylation of its ethanolamine headgroup, catalyzed by phospholipase A1, which transfers an additional acyl group (often saturated) from an acyl-CoA to form 1-Acyl-sn-glycero-3-phosphoethanolamine (N-acyl-PE). At this point, the N-acyl-PE molecule may function as a membrane-associated signaling or structural lipid. However, it can also be routed back into central metabolism. Glycerophosphoryl diester phosphodiesterase hydrolyzes the compound to yield 1-acyl-sn-glycerol 3-phosphate, ethanolamine, and a proton. The liberated ethanolamine is further catabolized by ethanolamine ammonia-lyase, which converts it into acetaldehyde and ammonia. Acetaldehyde is then oxidized by acetaldehyde dehydrogenase in the presence of NAD⁺ and Coenzyme A to form acetyl-CoA, a core metabolic intermediate that feeds directly into the TCA cycle or glycolysis via the acetyl-CoA.

Pathway: 1-Acyl-sn-glycero-3-phosphoethanolamine (N-C12:0) metabolism (SMP0682844)